Reactions with no subsystem in an organism or community that the file does not name (part 11 of 13)
Subsystem of merged_model_2293 (alyamahmoud/coinfection_modeling), a genome-scale metabolic model of an organism or community that the file does not name. It holds 2374 reactions and 1336 genes.

1796. Fructose 6-phosphate transport via diffusion (extracellular to periplasm) (etec_F6Ptex)
   D-Fructose 6-phosphate [extracellular space] ⇌ D-Fructose 6-phosphate [p etec]
   Genes: ETEC_0264 or ETEC_0997 or ETEC_1451 or ETEC_2349

1797. Fructose-6-phosphate transport via phosphate antiport (periplasm) (etec_F6Pt6_2pp)
   2 Phosphate [c etec] + D-Fructose 6-phosphate [p etec] → 2 Phosphate [p etec] + D-Fructose 6-phosphate [c etec]
   Genes: ETEC_3960

1798. FAD reductase (etec_FADRx)
   H+ + Flavin adenine dinucleotide oxidized + Nicotinamide adenine dinucleotide - reduced → Nicotinamide adenine dinucleotide + Flavin adenine dinucleotide reduced  (c etec)
   Genes: ETEC_4119

1799. FAD reductase (etec_FADRx2)
   H+ + Flavin adenine dinucleotide oxidized + Nicotinamide adenine dinucleotide phosphate - reduced → Nicotinamide adenine dinucleotide phosphate + Flavin adenine dinucleotide reduced  (c etec)
   Genes: ETEC_2956 and ETEC_2957

1800. Formaldehyde transport via diffusion (extracellular to periplasm) (etec_FALDtex)
   Formaldehyde [extracellular space] ⇌ Formaldehyde [p etec]
   Genes: ETEC_0264 or ETEC_0997 or ETEC_1451 or ETEC_2349

1801. Ferric-dicitrate transport via ton system (extracellular) (etec_FE3DCITtonex)
   Fe(III)dicitrate [extracellular space] + H+ [p etec] → H+ [c etec] + Fe(III)dicitrate [p etec]
   Genes: ETEC_3162 and (ETEC_1354 and ETEC_3278 and ETEC_3279)

1802. Iron transport from ferric-dicitrate via ABC system (periplasm) (etec_FE3DCITabcpp)
   ATP [c etec] + H2O [c etec] + Fe(III)dicitrate [p etec] → Iron (Fe3+) [c etec] + H+ [c etec] + Phosphate [c etec] + ADP [c etec] + 2 Citrate [c etec]
   Genes: ETEC_3163 and ETEC_3164 and ETEC_3165 and ETEC_3166

1803. Ferric 2,3-dihydroxybenzoylserine transport via ton system (extracellular) (etec_FE3DHBZStonex)
   ferric 2,3-dihydroxybenzoylserine [extracellular space] + H+ [p etec] → H+ [c etec] + Ferric 2,3-dihydroxybenzoylserine [p etec]
   Genes: (ETEC_0872 and (ETEC_1354 and ETEC_3278 and ETEC_3279)) or (ETEC_2290 and (ETEC_1354 and ETEC_3278 and ETEC_3279))

1804. Ferric 2,3-dihydroxybenzoylserine transport via ABC system (periplasm) (etec_FE3DHBZSabcpp)
   ATP [c etec] + H2O [c etec] + Ferric 2,3-dihydroxybenzoylserine [p etec] → H+ [c etec] + Phosphate [c etec] + ADP [c etec] + Ferric 2,3-dihydroxybenzoylserine [c etec]
   Genes: ETEC_0622 and ETEC_0618 and ETEC_0620 and ETEC_0619

1805. Release of Fe(III) from ferric 2,3-dihydroxybenzoylserine (etec_FE3DHBZR)
   Ferric 2,3-dihydroxybenzoylserine → Iron (Fe3+) + 2,3-dihydroxybenzoylserine  (c etec)

1806. Fructoselysine transporter via diffusion (extracellular) (etec_FRULYStex)
   fructoselysine [extracellular space] ⇌ Fructoselysine [p etec]
   Genes: ETEC_0264 or ETEC_0997 or ETEC_1451 or ETEC_2349

1807. Fructoselysine transport via proton symport (periplasm) (etec_FRULYSt2pp)
   H+ [p etec] + Fructoselysine [p etec] → H+ [c etec] + Fructoselysine [c etec]
   Genes: ETEC_3621

1808. Fructoselysine 3-epimerase (etec_FRULYSE)
   Psicoselysine ⇌ Fructoselysine  (c etec)
   Genes: ETEC_3623

1809. Fructoselysine Kinase (etec_FRULYSK)
   ATP + Fructoselysine → H+ + ADP + Fructoselysine Phosphate  (c etec)
   Genes: ETEC_3624

1810. D-fructuronate transport via diffusion (extracellular) (etec_FRUURtex)
   D-Fructuronate [extracellular space] ⇌ D-Fructuronate [p etec]
   Genes: ETEC_0264 or ETEC_0997 or ETEC_1451 or ETEC_2349

1811. D-fructuronate transport via proton symport, reversible (periplasm) (etec_FRUURt2rpp)
   H+ [p etec] + D-Fructuronate [p etec] ⇌ H+ [c etec] + D-Fructuronate [c etec]
   Genes: ETEC_4633

1812. Glucuronate isomerase (D-glucuronate) (etec_GUI1)
   D-Glucuronate ⇌ D-Fructuronate  (c etec)
   Genes: ETEC_3362

1813. Mannonate oxidoreductase (etec_MANAO)
   Nicotinamide adenine dinucleotide + D-Mannonate ⇌ H+ + Nicotinamide adenine dinucleotide - reduced + D-Fructuronate  (c etec)
   Genes: ETEC_4635

1814. D-fructose transport via diffusion (extracellular to periplasm) (etec_FRUtex)
   D-Fructose [extracellular space] ⇌ D-Fructose [p etec]
   Genes: ETEC_0264 or ETEC_0997 or ETEC_1451 or ETEC_2349

1815. L-fucose transport via diffusion (extracellular to periplasm) (etec_FUCtex)
   L-Fucose [extracellular space] ⇌ L-Fucose [p etec]
   Genes: ETEC_0264 or ETEC_0997 or ETEC_1451 or ETEC_2349

1816. L-fucose transport via proton symport (periplasm) (etec_FUCtpp)
   H+ [p etec] + L-Fucose [p etec] ⇌ H+ [c etec] + L-Fucose [c etec]
   Genes: ETEC_2991

1817. L-fucose isomerase (etec_FCI)
   L-Fucose ⇌ L-fuculose  (c etec)
   Genes: ETEC_2992

1818. L-fuculokinase (etec_FCLK)
   ATP + L-fuculose → H+ + ADP + L-Fuculose 1-phosphate  (c etec)
   Genes: ETEC_2993

1819. Fumarate transport via diffusion (extracellular to periplasm) (etec_FUMtex)
   Fumarate [extracellular space] ⇌ Fumarate [p etec]
   Genes: ETEC_0264 or ETEC_0997 or ETEC_1451 or ETEC_2349

1820. Fumarate transport via proton symport (2 H) (periplasm) (etec_FUMt2_2pp)
   2 H+ [p etec] + Fumarate [p etec] → 2 H+ [c etec] + Fumarate [c etec]
   Genes: ETEC_3774

1821. Fumarate transport via proton symport (3 H) (periplasm) (etec_FUMt2_3pp)
   3 H+ [p etec] + Fumarate [p etec] → 3 H+ [c etec] + Fumarate [c etec]
   Genes: ETEC_4485 or ETEC_4433 or ETEC_0650

1822. D-glucose 1-phosphate transport via diffusion (etec_G1Ptex)
   D-Glucose 1-phosphate [extracellular space] ⇌ D-Glucose 1-phosphate [p etec]
   Genes: ETEC_0264 or ETEC_0997 or ETEC_1451 or ETEC_2349

1823. Glucose-1-phosphatase (etec_G1PPpp)
   H2O + D-Glucose 1-phosphate → Phosphate + D-Glucose  (p etec)
   Genes: ETEC_1071

1824. Glucose dehydrogenase (ubiquinone-8 as acceptor) (periplasm) (etec_GLCDpp)
   H2O [p etec] + Ubiquinone-8 [c etec] + D-Glucose [p etec] → Ubiquinol-8 [c etec] + H+ [p etec] + D-Gluconate [p etec]
   Genes: ETEC_0120 or ETEC_0904

1825. D-gluconate transport via diffusion (extracellular to periplasm) (etec_GLCNtex)
   D-Gluconate [extracellular space] ⇌ D-Gluconate [p etec]
   Genes: ETEC_0264 or ETEC_0997 or ETEC_1451 or ETEC_2349

1826. D-glucose transport via ABC system (periplasm) (etec_GLCabcpp)
   ATP [c etec] + H2O [c etec] + D-Glucose [p etec] → H+ [c etec] + Phosphate [c etec] + ADP [c etec] + D-Glucose [c etec]
   Genes: ETEC_2284 and ETEC_2285 and ETEC_2283

1827. D-glucose transport in via proton symport (periplasm) (etec_GLCt2pp)
   H+ [p etec] + D-Glucose [p etec] → H+ [c etec] + D-Glucose [c etec]
   Genes: ETEC_3133

1828. Glucose transport via diffusion (extracellular to periplasm) (etec_GLCtex_copy1)
   D-Glucose [extracellular space] ⇌ D-Glucose [p etec]
   Genes: ETEC_0264 or ETEC_0997 or ETEC_1451 or ETEC_2349

1829. Glycero-3-phosphocholine transport via diffusion (extracellular to periplasm) (etec_G3PCtex)
   sn-Glycero-3-phosphocholine [extracellular space] ⇌ Sn-Glycero-3-phosphocholine [p etec]
   Genes: ETEC_0264 or ETEC_0997 or ETEC_1451 or ETEC_2349

1830. Sn-glycerol-3-phosphocholine transport via ABC system (periplasm) (etec_G3PCabcpp)
   ATP [c etec] + H2O [c etec] + Sn-Glycero-3-phosphocholine [p etec] → H+ [c etec] + Phosphate [c etec] + ADP [c etec] + Sn-Glycero-3-phosphocholine [c etec]
   Genes: ETEC_3698 and ETEC_3699 and ETEC_3696 and ETEC_3697

1831. Glycerophosphodiester phosphodiesterase (Glycerophosphocholine) (etec_GPDDA1)
   H2O + Sn-Glycero-3-phosphocholine → H+ + Glycerol 3-phosphate + Choline  (c etec)
   Genes: ETEC_3695

1832. Glycerophosphodiester phosphodiesterase (Glycerophosphocholine) (etec_GPDDA1pp)
   H2O + Sn-Glycero-3-phosphocholine → H+ + Choline + Glycerol 3-phosphate  (p etec)
   Genes: ETEC_2372

1833. Glycero-3-phospho-1-inositol transport via diffusion (extracellular to periplasm) (etec_G3PItex)
   sn-Glycero-3-phospho-1-inositol [extracellular space] ⇌ Sn-Glycero-3-phospho-1-inositol [p etec]
   Genes: ETEC_0264 or ETEC_0997 or ETEC_1451 or ETEC_2349

1834. Sn-glycerol-3-phosphoethanolamine transport via ABC system (periplasm) (etec_G3PIabcpp)
   ATP [c etec] + H2O [c etec] + Sn-Glycero-3-phospho-1-inositol [p etec] → H+ [c etec] + Phosphate [c etec] + ADP [c etec] + Sn-Glycero-3-phospho-1-inositol [c etec]
   Genes: ETEC_3698 and ETEC_3699 and ETEC_3696 and ETEC_3697

1835. Glycerophosphodiester phosphodiesterase (Glycerophosphoinositol) (etec_GPDDA5)
   H2O + Sn-Glycero-3-phospho-1-inositol → H+ + Glycerol 3-phosphate + Myo-Inositol  (c etec)
   Genes: ETEC_3695

1836. Inositol transport in via proton symport (etec_INSTt2)
   H+ [extracellular space] + myo-Inositol [extracellular space] ⇌ H+ [c etec] + Myo-Inositol [c etec]

1837. Glycerophosphodiester phosphodiesterase (Glycerophosphoinositol) (etec_GPDDA5pp)
   H2O + Sn-Glycero-3-phospho-1-inositol → H+ + Glycerol 3-phosphate + Myo-Inositol  (p etec)
   Genes: ETEC_2372

1838. Inositol transport via diffusion (extracellular to periplasm) (etec_INSTtex)
   myo-Inositol [extracellular space] ⇌ Myo-Inositol [p etec]
   Genes: ETEC_0264 or ETEC_0997 or ETEC_1451 or ETEC_2349

1839. Myo-inositol transport (etec_INOSTtpp)
   H+ [p etec] + Myo-Inositol [p etec] → H+ [c etec] + Myo-Inositol [c etec]

1840. Glycerophosphserine transport via diffusion (extracellular to periplasm) (etec_G3PStex)
   Glycerophosphoserine [extracellular space] ⇌ Glycerophosphoserine [p etec]
   Genes: ETEC_0264 or ETEC_0997 or ETEC_1451 or ETEC_2349

1841. Sn-glycerol-3-phosphoserine transport via ABC system (periplasm) (etec_G3PSabcpp)
   ATP [c etec] + H2O [c etec] + Glycerophosphoserine [p etec] → H+ [c etec] + Phosphate [c etec] + ADP [c etec] + Glycerophosphoserine [c etec]
   Genes: ETEC_3698 and ETEC_3699 and ETEC_3696 and ETEC_3697

1842. Glycerophosphodiester phosphodiesterase (Glycerophosphoserine) (etec_GPDDA3)
   H2O + Glycerophosphoserine → H+ + L-Serine + Glycerol 3-phosphate  (c etec)
   Genes: ETEC_3695

1843. Glycerophosphodiester phosphodiesterase (Glycerophosphoserine) (etec_GPDDA3pp)
   H2O + Glycerophosphoserine → H+ + Glycerol 3-phosphate + L-Serine  (p etec)
   Genes: ETEC_2372

1844. L-serine via sodium symport (periplasm) (etec_SERt4pp)
   Sodium [p etec] + L-Serine [p etec] → L-Serine [c etec] + Sodium [c etec]
   Genes: ETEC_3359

1845. L-serine transport via diffusion (extracellular to periplasm) (etec_SERtex)
   L-Serine [extracellular space] ⇌ L-Serine [p etec]
   Genes: ETEC_0264 or ETEC_0997 or ETEC_1451 or ETEC_2349

1846. Glucose 6-phosphate transport via diffusion (extracellular to periplasm) (etec_G6Ptex)
   D-Glucose 6-phosphate [extracellular space] ⇌ D-Glucose 6-phosphate [p etec]
   Genes: ETEC_0264 or ETEC_0997 or ETEC_1451 or ETEC_2349

1847. Glucose-6-phosphate transport via phosphate antiport (periplasm) (etec_G6Pt6_2pp)
   2 Phosphate [c etec] + D-Glucose 6-phosphate [p etec] → 2 Phosphate [p etec] + D-Glucose 6-phosphate [c etec]
   Genes: ETEC_3960

1848. D-galactose 1-phosphate transport via diffusion (extracellular to periplasm) (etec_GAL1Ptex)
   alpha-D-Galactose 1-phosphate [extracellular space] ⇌ Alpha-D-Galactose 1-phosphate [p etec]
   Genes: ETEC_0264 or ETEC_0997 or ETEC_1451 or ETEC_2349

1849. D-galactose 1-phosphatase (etec_GAL1PPpp)
   H2O + Alpha-D-Galactose 1-phosphate → Phosphate + D-Galactose  (p etec)
   Genes: ETEC_1071

1850. D-galactose transport via ABC system (periplasm) (etec_GALabcpp)
   ATP [c etec] + H2O [c etec] + D-Galactose [p etec] → H+ [c etec] + Phosphate [c etec] + ADP [c etec] + D-Galactose [c etec]
   Genes: (ETEC_2284 and ETEC_2285 and ETEC_2283) or (ETEC_4579 and ytfQ and ETEC_4577 and ETEC_4578)

1851. Galactokinase (etec_GALKr)
   ATP + D-Galactose ⇌ H+ + ADP + Alpha-D-Galactose 1-phosphate  (c etec)
   Genes: ETEC_2188 or ETEC_0761

1852. D-galactose transport in via proton symport (periplasm) (etec_GALt2pp)
   H+ [p etec] + D-Galactose [p etec] → H+ [c etec] + D-Galactose [c etec]
   Genes: ETEC_3133

1853. D-galactose transport via diffusion (extracellular to periplasm) (etec_GALtex)
   D-Galactose [extracellular space] ⇌ D-Galactose [p etec]
   Genes: ETEC_0264 or ETEC_0997 or ETEC_1451 or ETEC_2349

1854. Beta D-galactose transport via diffusion (extracellular to periplasm) (etec_GALBDtex)
   beta D-Galactose [extracellular space] ⇌ Beta D-Galactose [p etec]
   Genes: ETEC_0264 or ETEC_0997 or ETEC_1451 or ETEC_2349

1855. Aldose-1-epimerase (etec_GALM2pp)
   Beta D-Galactose → D-Galactose  (p etec)
   Genes: ETEC_0760

1856. L-galactonate transport via diffusion (extracellular to periplasm) (etec_GALCTNLtex)
   L-Galactonate [extracellular space] ⇌ L-Galactonate [p etec]
   Genes: ETEC_2349 or ETEC_1451 or ETEC_0997 or ETEC_0264

1857. L-galactonate transport via proton symport (periplasm) (etec_GALCTNLt2pp)
   H+ [p etec] + L-Galactonate [p etec] → H+ [c etec] + L-Galactonate [c etec]
   Genes: ETEC_4658

1858. L-galactonate oxidoreductase (etec_GALCTLO)
   Nicotinamide adenine dinucleotide + L-Galactonate → H+ + Nicotinamide adenine dinucleotide - reduced + D-Tagaturonate  (c etec)
   Genes: ETEC_4660

1859. Glucuronate isomerase (D-galacturonate) (etec_GUI2)
   D-Galacturonate ⇌ D-Tagaturonate  (c etec)
   Genes: ETEC_3362

1860. Tagaturonate reductase (etec_TAGURr)
   Nicotinamide adenine dinucleotide + D-Altronate ⇌ H+ + Nicotinamide adenine dinucleotide - reduced + D-Tagaturonate  (c etec)
   Genes: ETEC_1591

1861. D-galactonate transport via diffusion (extracellular to periplasm) (etec_GALCTNtex)
   D-Galactonate [extracellular space] ⇌ D-Galactonate [p etec]
   Genes: ETEC_0264 or ETEC_0997 or ETEC_1451 or ETEC_2349

1862. D-galactonate transport via proton symport (periplasm) (etec_GALCTNt2pp)
   H+ [p etec] + D-Galactonate [p etec] → H+ [c etec] + D-Galactonate [c etec]
   Genes: ETEC_3981

1863. Galactonate dehydratase (etec_GALCTND)
   D-Galactonate → H2O + 2-Dehydro-3-deoxy-D-galactonate  (c etec)
   Genes: ETEC_3982

1864. 2-dehydro-3-deoxygalactonokinase (etec_DDGALK)
   ATP + 2-Dehydro-3-deoxy-D-galactonate → H+ + ADP + 2-Dehydro-3-deoxy-D-galactonate 6-phosphate  (c etec)
   Genes: ETEC_3984

1865. D-galactarte transport via diffusion (extracellular to periplasm) (etec_GALCTtex)
   D-Galactarate [extracellular space] ⇌ D-Galactarate [p etec]
   Genes: ETEC_0264 or ETEC_0997 or ETEC_1451 or ETEC_2349

1866. D-galactarte transport via proton symport, reversible (periplasm) (etec_GALCTt2rpp)
   H+ [p etec] + D-Galactarate [p etec] ⇌ H+ [c etec] + D-Galactarate [c etec]
   Genes: ETEC_2979 or ETEC_3393

1867. Galactarate dehydratase (etec_GALCTD)
   D-Galactarate → H2O + 5-Dehydro-4-deoxy-D-glucarate  (c etec)
   Genes: ETEC_3394

1868. 5-dehydro-4-deoxyglucarate aldolase (etec_GLCRAL)
   5-Dehydro-4-deoxy-D-glucarate → Pyruvate + 2-Hydroxy-3-oxopropanoate  (c etec)
   Genes: ETEC_3392

1869. Galactitol transport via diffusion (extracellular to periplasm) (etec_GALTtex)
   Galactitol [extracellular space] ⇌ Galactitol [p etec]
   Genes: ETEC_0264 or ETEC_0997 or ETEC_1451 or ETEC_2349

1870. D-galacturonate transport via diffusion (extracellular to periplasm) (etec_GALURtex)
   D-Galacturonate [extracellular space] ⇌ D-Galacturonate [p etec]
   Genes: ETEC_0264 or ETEC_0997 or ETEC_1451 or ETEC_2349

1871. D-galacturonate transport via proton symport, reversible (periplasm) (etec_GALURt2rpp)
   H+ [p etec] + D-Galacturonate [p etec] ⇌ H+ [c etec] + D-Galacturonate [c etec]
   Genes: ETEC_3363

1872. D-glucosamine 6-phosphate transport via diffusion (extracellular to periplasm) (etec_GAMAN6Ptex)
   D-Glucosamine 6-phosphate [extracellular space] ⇌ D-Glucosamine 6-phosphate [p etec]
   Genes: ETEC_0264 or ETEC_0997 or ETEC_1451 or ETEC_2349

1873. D-Glucosamine 6-phosphate transport via phosphate antiport (periplasm) (etec_GAM6Pt6_2pp)
   2 Phosphate [c etec] + D-Glucosamine 6-phosphate [p etec] → 2 Phosphate [p etec] + D-Glucosamine 6-phosphate [c etec]
   Genes: ETEC_3960

1874. D-glucosamine transport via diffusion (extracellular to periplasm) (etec_GAMtex)
   D-Glucosamine [extracellular space] ⇌ D-Glucosamine [p etec]
   Genes: ETEC_0264 or ETEC_0997 or ETEC_1451 or ETEC_2349

1875. GDP diphosphokinase (etec_GDPDPK)
   ATP + GDP → H+ + AMP + Guanosine 3',5'-bis(diphosphate)  (c etec)
   Genes: ETEC_2974 or ETEC_3891

1876. Guanosine-3',5'-bis(diphosphate) 3'-diphosphatase (etec_PPGPPDP)
   H2O + Guanosine 3',5'-bis(diphosphate) → Diphosphate + GDP  (c etec)
   Genes: ETEC_3891

1877. GDP transport via diffusion (extracellular to periplasm) (etec_GDPtex)
   GDP [extracellular space] ⇌ GDP [p etec]
   Genes: ETEC_1451 or ETEC_2349 or ETEC_0997 or ETEC_0264

1878. D-glucarate transport via diffusion (extracellular to periplasm) (etec_GLCRtex)
   D-Glucarate [extracellular space] ⇌ D-Glucarate [p etec]
   Genes: ETEC_0264 or ETEC_0997 or ETEC_1451 or ETEC_2349

1879. D-glucarate transport via proton symport, reversible (periplasm) (etec_GLCRt2rpp)
   H+ [p etec] + D-Glucarate [p etec] ⇌ H+ [c etec] + D-Glucarate [c etec]
   Genes: ETEC_3393 or ETEC_2979

1880. Glucarate dehydratase (etec_GLCRD)
   D-Glucarate → H2O + 5-Dehydro-4-deoxy-D-glucarate  (c etec)
   Genes: ETEC_2978 or ETEC_2977

1881. D-glucuronate 1-phosphate transport via diffusion (extracellular to periplasm) (etec_GLCUR1Ptex)
   D-Glucuronate 1-phosphate [extracellular space] ⇌ D-Glucuronate 1-phosphate [p etec]
   Genes: ETEC_0264 or ETEC_0997 or ETEC_1451 or ETEC_2349

1882. Glucuronate 1-phosphate phosphatase (periplasm) (etec_GUR1PPpp)
   H2O + D-Glucuronate 1-phosphate → Phosphate + D-Glucuronate  (p etec)

1883. D-glucuronate transport via proton symport, reversible (periplasm) (etec_GLCURt2rpp)
   H+ [p etec] + D-Glucuronate [p etec] ⇌ H+ [c etec] + D-Glucuronate [c etec]
   Genes: ETEC_4179 or ETEC_3363

1884. D-glucuronat transport via diffusion (extracellular to periplasm) (etec_GLCURtex)
   D-Glucuronate [extracellular space] ⇌ D-Glucuronate [p etec]
   Genes: ETEC_0264 or ETEC_0997 or ETEC_1451 or ETEC_2349

1885. Glucose transport via diffusion (extracellular to periplasm) (etec_GLCtex_copy2)
   D-Glucose [extracellular space] → D-Glucose [p etec]
   Genes: ETEC_4291

1886. L-glutamine transport via diffusion (extracellular to periplasm) (etec_GLNtex)
   L-Glutamine [extracellular space] ⇌ L-Glutamine [p etec]
   Genes: ETEC_0264 or ETEC_0997 or ETEC_1451 or ETEC_2349

1887. L-glutamine transport via ABC system (periplasm) (etec_GLNabcpp)
   ATP [c etec] + H2O [c etec] + L-Glutamine [p etec] → H+ [c etec] + Phosphate [c etec] + ADP [c etec] + L-Glutamine [c etec]
   Genes: ETEC_0878 and ETEC_0877 and ETEC_0876

1888. Glutaminase (etec_GLUNpp)
   H2O + L-Glutamine → Ammonium + L-Glutamate  (p etec)
   Genes: ETEC_3147

1889. Glyceraldehyde transport via diffusion (extracellular to periplasm) (etec_GLYALDtex)
   D-Glyceraldehyde [extracellular space] ⇌ D-Glyceraldehyde [p etec]
   Genes: ETEC_0264 or ETEC_0997 or ETEC_1451 or ETEC_2349

1890. Glyceraldehyde facilitated diffusion (periplasm) (etec_GLYALDtpp)
   D-Glyceraldehyde [p etec] ⇌ D-Glyceraldehyde [c etec]
   Genes: ETEC_4196

1891. Glycine betaine transport via diffusion (extracellular to periplasm) (etec_GLYBtex)
   Glycine betaine [extracellular space] ⇌ Glycine betaine [p etec]
   Genes: ETEC_0264 or ETEC_0997 or ETEC_1451 or ETEC_2349

1892. Glycine betaine transport via ABC system (periplasm) (etec_GLYBabcpp)
   ATP [c etec] + H2O [c etec] + Glycine betaine [p etec] → H+ [c etec] + Phosphate [c etec] + ADP [c etec] + Glycine betaine [c etec]
   Genes: ETEC_2264 and ETEC_2265 and ETEC_2266 and ETEC_2267

1893. Glycine betaine transport via proton symport (periplasm) (etec_GLYBt2pp_copy1)
   H+ [p etec] + Glycine betaine [p etec] → H+ [c etec] + Glycine betaine [c etec]
   Genes: ETEC_1833 or ETEC_4419

1894. Glycerol-2-phosphate transport via diffusion (extracellular to periplasm) (etec_GLYC2Ptex)
   Glycerol 2-phosphate [extracellular space] ⇌ Glycerol 2-phosphate [p etec]
   Genes: ETEC_2349 or ETEC_0264 or ETEC_0997 or ETEC_1451

1895. Glycerol 2-phosphate phosphatase (periplasmic) (etec_G2PPpp)
   H2O + Glycerol 2-phosphate → Phosphate + Glycerol  (p etec)
   Genes: ETEC_4365

1896. Sn-Glycerol 2-phosphate transport via ABC system (periplasm) (etec_GLYC2Pabcpp)
   ATP [c etec] + H2O [c etec] + Glycerol 2-phosphate [p etec] → H+ [c etec] + Phosphate [c etec] + ADP [c etec] + Glycerol 2-phosphate [c etec]
   Genes: ETEC_3698 and ETEC_3699 and ETEC_3696 and ETEC_3697

1897. Glycerol-2-phosphate phosphatase (etec_G2PP)
   H2O + Glycerol 2-phosphate → Phosphate + Glycerol  (c etec)
   Genes: ETEC_2690

1898. D-glycerate transport via diffusion (extracellular to periplasm) (etec_GLYCAtex)
   (R)-Glycerate [extracellular space] ⇌ (R)-Glycerate [p etec]
   Genes: ETEC_0264 or ETEC_0997 or ETEC_1451 or ETEC_2349

1899. Glycolate transport via diffusion (extracellular to periplasm) (etec_GLYCLTtex)
   Glycolate [extracellular space] ⇌ Glycolate [p etec]
   Genes: ETEC_0264 or ETEC_0997 or ETEC_1451 or ETEC_2349

1900. Glycolate transport via sodium symport (periplasm) (etec_GLYCLTt4pp)
   Sodium [p etec] + Glycolate [p etec] → Sodium [c etec] + Glycolate [c etec]
   Genes: ETEC_4377

1901. Glycine transport via diffusion (extracellular to periplasm) (etec_GLYtex)
   Glycine [extracellular space] ⇌ Glycine [p etec]
   Genes: ETEC_0264 or ETEC_0997 or ETEC_1451 or ETEC_2349

1902. Glycine transport in via proton symport (periplasm) (etec_GLYt2pp_copy1)
   H+ [p etec] + Glycine [p etec] → H+ [c etec] + Glycine [c etec]
   Genes: ETEC_4561 or ETEC_1833

1903. Glycine transport in via sodium symport (periplasm) (etec_GLYt4pp)
   Sodium [p etec] + Glycine [p etec] → Glycine [c etec] + Sodium [c etec]
   Genes: ETEC_0007

1904. GMP transport via diffusion (extracellular to periplasm) (etec_GMPtex)
   GMP [extracellular space] ⇌ GMP [p etec]
   Genes: ETEC_1451 or ETEC_2349 or ETEC_0264 or ETEC_0997

1905. 5'-nucleotidase (GMP) (etec_NTD9pp)
   H2O + GMP → Phosphate + Guanosine  (p etec)
   Genes: ETEC_0532 or ETEC_4365

1906. Gp4G hydrolase (etec_GP4GH)
   H2O + P1,P4-Bis(5'-guanosyl) tetraphosphate → 2 H+ + 2 GDP  (c etec)
   Genes: ETEC_0049

1907. GTP cyclohydrolase I (etec_GTPCI)
   H2O + GTP → H+ + Formate + 2-Amino-4-hydroxy-6-(erythro-1,2,3-trihydroxypropyl)dihydropteridine triphosphate  (c etec)
   Genes: ETEC_2288

1908. 6-carboxy-5,6,7,8-tetrahydropterin synthase (etec_CPH4S)
   H2O + 2-Amino-4-hydroxy-6-(erythro-1,2,3-trihydroxypropyl)dihydropteridine triphosphate → H+ + Acetaldehyde + Inorganic triphosphate + 6-carboxy-5,6,7,8-tetrahydropterin  (c etec)
   Genes: ETEC_2958

1909. 7-deaza-7-carboxyguanine synthase (etec_CDGS)
   H+ + 6-carboxy-5,6,7,8-tetrahydropterin → Ammonium + 7-deaza-7-carboxyguanine  (c etec)

1910. 7-cyano-7-carbaguanine synthase (etec_CCGS)
   ATP + Ammonium + 7-deaza-7-carboxyguanine → H+ + Phosphate + ADP + H2O + 7-cyano-7-carbaguanine  (c etec)
   Genes: ETEC_0497

1911. 7-cyano-7-deazaguanine reductase (etec_CDGR)
   3 H+ + 2 Nicotinamide adenine dinucleotide phosphate - reduced + 7-cyano-7-carbaguanine → 2 Nicotinamide adenine dinucleotide phosphate + 7-aminomethyl-7-deazaguanine  (c etec)
   Genes: ETEC_2984

1912. Dihydroneopterin triphosphate 2'-epimerase (etec_DHPTPE)
   2-Amino-4-hydroxy-6-(erythro-1,2,3-trihydroxypropyl)dihydropteridine triphosphate ⇌ Dihydromonapterin-triphosphate  (c etec)
   Genes: ETEC_2438

1913. Dihydroneopterin triphosphate pyrophosphatase (etec_DNTPPA)
   H2O + 2-Amino-4-hydroxy-6-(erythro-1,2,3-trihydroxypropyl)dihydropteridine triphosphate → H+ + Diphosphate + Dihydroneopterin monophosphate  (c etec)
   Genes: ETEC_0097 or ETEC_1898

1914. Dihydroneopterin monophosphate dephosphorylase (etec_DNMPPA)
   H2O + Dihydroneopterin monophosphate → Phosphate + Dihydroneopterin  (c etec)

1915. Dihydroneopterin epimerase (etec_DHNPTE)
   Dihydroneopterin ⇌ Dihydromonapterin  (c etec)
   Genes: ETEC_3329

1916. Dihydromonapterin reductase (etec_DHMPTR)
   H+ + Nicotinamide adenine dinucleotide phosphate - reduced + Dihydromonapterin → Nicotinamide adenine dinucleotide phosphate + Tetrahydromonapterin  (c etec)
   Genes: ETEC_1640

1917. GTP cyclohydrolase II (25drapp) (etec_GTPCII2)
   3 H2O + GTP → 2 H+ + Diphosphate + Formate + 2,5-Diamino-6-(ribosylamino)-4-(3H)-pyrimidinone 5'-phosphate  (c etec)
   Genes: ETEC_1381

1918. Diaminohydroxyphosphoribosylaminopryrimidine deaminase (25drapp) (etec_DHPPDA2)
   H+ + H2O + 2,5-Diamino-6-(ribosylamino)-4-(3H)-pyrimidinone 5'-phosphate → Ammonium + 5-Amino-6-(5'-phosphoribosylamino)uracil  (c etec)
   Genes: ETEC_0467

1919. 5-amino-6-(5-phosphoribosylamino)uracil reductase (etec_APRAUR)
   H+ + Nicotinamide adenine dinucleotide phosphate - reduced + 5-Amino-6-(5'-phosphoribosylamino)uracil → Nicotinamide adenine dinucleotide phosphate + 5-Amino-6-(5'-phosphoribitylamino)uracil  (c etec)
   Genes: ETEC_0467

1920. Pyrimidine phosphatase (etec_PMDPHT)
   H2O + 5-Amino-6-(5'-phosphoribitylamino)uracil → Phosphate + 4-(1-D-Ribitylamino)-5-aminouracil  (c etec)

1921. GTP diphosphokinase (etec_GTPDPK)
   ATP + GTP → H+ + AMP + Guanosine 3'-diphosphate 5'-triphosphate  (c etec)
   Genes: ETEC_2974

1922. Guanosine 3'-diphosphate 5'-triphosphate 3'-diphosphatase (etec_GDPTPDP)
   H2O + Guanosine 3'-diphosphate 5'-triphosphate → Diphosphate + GTP  (c etec)
   Genes: ETEC_3891

1923. Guanosine-5'-triphosphate,3'-diphosphate diphosphatase (etec_GTPDPDP)
   H2O + Guanosine 3'-diphosphate 5'-triphosphate → H+ + Phosphate + Guanosine 3',5'-bis(diphosphate)  (c etec)
   Genes: ETEC_4061

1924. GTP amine hydrolysis (spontaneous) (etec_GTPHs)
   H+ + H2O + GTP → Ammonium + XTP  (c etec)
   Genes: none (spontaneous)

1925. Nucleoside-triphosphatase (XTP) (etec_NTP12)
   H2O + XTP → H+ + Phosphate + XDP  (c etec)
   Genes: ETEC_4749

1926. Nucleoside triphosphate pyrophosphorylase (xtp) (etec_NTPP11)
   H2O + XTP → H+ + Diphosphate + Xanthosine 5'-phosphate  (c etec)
   Genes: ETEC_3144

1927. GTP transport via diffusion (extracellular to periplasm) (etec_GTPtex)
   GTP [extracellular space] ⇌ GTP [p etec]
   Genes: ETEC_0264 or ETEC_0997 or ETEC_1451 or ETEC_2349

1928. Guanylate cyclase (etec_GUACYC)
   GTP → Diphosphate + 3',5'-Cyclic GMP  (c etec)

1929. 3',5'-cyclic-nucleotide phosphodiesterase (etec_PDE4)
   H2O + 3',5'-Cyclic GMP → H+ + GMP  (c etec)
   Genes: ETEC_1559

1930. Guanine transport via diffusion (extracellular to periplasm) (etec_GUAtex)
   Guanine [extracellular space] ⇌ Guanine [p etec]
   Genes: ETEC_0464

1931. Guanine transport in via proton symport (periplasm) (etec_GUAt2pp)
   H+ [p etec] + Guanine [p etec] → H+ [c etec] + Guanine [c etec]
   Genes: ETEC_3895

1932. Hydrogen peroxide transport via diffusion (external) (etec_H2O2tex)
   Hydrogen peroxide [extracellular space] ⇌ Hydrogen peroxide [p etec]
   Genes: ETEC_0264 or ETEC_0997 or ETEC_1451 or ETEC_2349

1933. H2O transport via diffusion (extracellular to periplasm) (etec_H2Otex)
   H2O [extracellular space] ⇌ H2O [p etec]
   Genes: ETEC_1027 or ETEC_4144 or ETEC_2349 or ETEC_0264 or ETEC_1423 or ETEC_1451 or ETEC_0997 (can also be spontaneous)

1934. H2O transport via diffusion (periplasm) (etec_H2Otpp)
   H2O [p etec] ⇌ H2O [c etec]
   Genes: ETEC_0942 (can also be spontaneous)

1935. Hydrogen transport via diffusion (extracellular to periplasm) (etec_H2tex)
   H2 [extracellular space] ⇌ Hydrogen [p etec]
   Genes: ETEC_0264 or ETEC_0997 or ETEC_1451 or ETEC_2349

1936. 3-hydroxycinnamic acid transport via diffusion (extracellular to periplasm) (etec_HCINNMtex)
   3-hydroxycinnamic acid [extracellular space] ⇌ 3-hydroxycinnamic acid [p etec]
   Genes: ETEC_0264 or ETEC_0997 or ETEC_1451 or ETEC_2349

1937. 3-hydroxycinnamic acid transport via proton symport, reversible (periplasm) (etec_HCINNMt2rpp)
   H+ [p etec] + 3-hydroxycinnamic acid [p etec] ⇌ H+ [c etec] + 3-hydroxycinnamic acid [c etec]
   Genes: ETEC_0409

1938. 3-hydroxycinnamate hydroxylase (etec_3HCINNMH)
   H+ + Nicotinamide adenine dinucleotide - reduced + O2 + 3-hydroxycinnamic acid → H2O + Nicotinamide adenine dinucleotide + 2,3-dihydroxicinnamic acid  (c etec)
   Genes: ETEC_0403

1939. HCO3 equilibration reaction (etec_HCO3E)
   H2O + CO2 ⇌ H+ + Bicarbonate  (c etec)
   Genes: ETEC_0122 or ETEC_0395

1940. Hexadecanoate transport via facilitated irreversible diffusion (extracellular to periplasm) (etec_HDCAtexi)
   Hexadecanoate (n-C16:0) [extracellular space] → Hexadecanoate (n-C16:0) [p etec]
   Genes: ETEC_2479

1941. Hexadecenoate transport via facilitated irreversible diffusion (extracellular to periplasm) (etec_HDCEAtexi)
   Hexadecenoate (n-C16:1) [extracellular space] → Hexadecenoate (n-C16:1) [p etec]
   Genes: ETEC_2479

1942. Hydroxyethylthiazole kinase (etec_HETZK)
   ATP + 4-Methyl-5-(2-hydroxyethyl)-thiazole → H+ + ADP + 4-Methyl-5-(2-phosphoethyl)-thiazole  (c etec)
   Genes: ETEC_2243

1943. Mercury (Hg+2) ABC transporter (periplasm) (etec_HG2abcpp)
   ATP [c etec] + H2O [c etec] + Mercury charged 2 [c etec] → H+ [c etec] + Phosphate [c etec] + ADP [c etec] + Mercury charged 2 [p etec]
   Genes: ETEC_3715

1944. Mercury (Hg+2) transport via diffusion (extracellular to periplasm) (etec_HG2tex)
   Hg2+ [extracellular space] ⇌ Mercury charged 2 [p etec]
   Genes: ETEC_0264 or ETEC_0997 or ETEC_1451 or ETEC_2349

1945. Mercury (Hg+2) transport out via proton antiport (periplasm) (etec_HG2t3pp)
   H+ [p etec] + Mercury charged 2 [c etec] → H+ [c etec] + Mercury charged 2 [p etec]
   Genes: ETEC_4184

1946. L-histidine transport via diffusion (extracellular to periplasm) (etec_HIStex)
   L-Histidine [extracellular space] ⇌ L-Histidine [p etec]
   Genes: ETEC_0264 or ETEC_0997 or ETEC_1451 or ETEC_2349

1947. L-histidine transport via ABC system (periplasm) (etec_HISabcpp)
   ATP [c etec] + H2O [c etec] + L-Histidine [p etec] → H+ [c etec] + Phosphate [c etec] + ADP [c etec] + L-Histidine [c etec]
   Genes: ETEC_2445 and ETEC_2443 and ETEC_2442 and ETEC_2444

1948. Hydroxymethylpyrimidine kinase (ATP) (etec_HMPK1)
   ATP + 4-Amino-5-hydroxymethyl-2-methylpyrimidine → H+ + ADP + 4-Amino-2-methyl-5-phosphomethylpyrimidine  (c etec)
   Genes: ETEC_2242 or ETEC_2531

1949. L-homoserineserine efflux via proton symport (etec_HOMt2pp)
   H+ [p etec] + L-Homoserine [c etec] → H+ [c etec] + L-Homoserine [p etec]
   Genes: ETEC_0880

1950. L-homoserine transport via diffusion (extracellular to periplasm) (etec_HOMtex)
   L-Homoserine [extracellular space] ⇌ L-Homoserine [p etec]
   Genes: ETEC_0264 or ETEC_0997 or ETEC_1451 or ETEC_2349

1951. 3-(3-hydroxyphenyl)propionate transport via diffusion (extracellular to periplasm) (etec_HPPPNtex)
   3-(3-hydroxy-phenyl)propionate [extracellular space] ⇌ 3-(3-hydroxy-phenyl)propionate [p etec]
   Genes: ETEC_0997 or ETEC_1451 or ETEC_2349 or ETEC_0264

1952. 3-(3-hydroxyphenyl)propionate transport via proton symport, reversible (periplasm) (etec_HPPPNt2rpp)
   H+ [p etec] + 3-(3-hydroxy-phenyl)propionate [p etec] ⇌ H+ [c etec] + 3-(3-hydroxy-phenyl)propionate [c etec]
   Genes: ETEC_0409

1953. 3-(3-hydroxy-phenyl)propionate hydroxylase (etec_3HPPPNH)
   H+ + Nicotinamide adenine dinucleotide - reduced + O2 + 3-(3-hydroxy-phenyl)propionate → H2O + Nicotinamide adenine dinucleotide + 3-(2,3-Dihydroxyphenyl)propanoate  (c etec)
   Genes: ETEC_0403

1954. 2,3-dihydroxypheylpropionate 1,2-dioxygenase (etec_HPPPNDO)
   O2 + 3-(2,3-Dihydroxyphenyl)propanoate → H+ + 2-Hydroxy-6-oxonona-2,4-diene-1,9-dioate  (c etec)
   Genes: ETEC_0404

1955. 2-hydroxy-6-ketonona-2,4-dienedioic acid hydrolase (etec_HKNDDH)
   H2O + 2-Hydroxy-6-oxonona-2,4-diene-1,9-dioate → H+ + Succinate + 2-Oxopent-4-enoate  (c etec)
   Genes: ETEC_0405

1956. Hydroxypyruvate reductase (NADH) (etec_HPYRRx)
   H+ + Nicotinamide adenine dinucleotide - reduced + Hydroxypyruvate → Nicotinamide adenine dinucleotide + (R)-Glycerate  (c etec)
   Genes: ETEC_1098 or ETEC_3797

1957. Hydroxypyruvate reductase (NADPH) (etec_HPYRRy)
   H+ + Nicotinamide adenine dinucleotide phosphate - reduced + Hydroxypyruvate → Nicotinamide adenine dinucleotide phosphate + (R)-Glycerate  (c etec)
   Genes: ETEC_1098 or ETEC_3797

1958. Homoserine dehydrogenase (NADPH) (etec_HSDy)
   Nicotinamide adenine dinucleotide phosphate + L-Homoserine ⇌ H+ + Nicotinamide adenine dinucleotide phosphate - reduced + L-Aspartate 4-semialdehyde  (c etec)
   Genes: ETEC_4209 or ETEC_0002

1959. Homoserine kinase (etec_HSK)
   ATP + L-Homoserine → H+ + ADP + O-Phospho-L-homoserine  (c etec)
   Genes: ETEC_0003

1960. Threonine synthase (etec_THRS)
   H2O + O-Phospho-L-homoserine → Phosphate + L-Threonine  (c etec)
   Genes: ETEC_0004

1961. Threonine aldolase (etec_THRA)
   L-Threonine → Glycine + Acetaldehyde  (c etec)
   Genes: ETEC_2708 or ETEC_0937

1962. L-threonine dehydrogenase (etec_THRD)
   Nicotinamide adenine dinucleotide + L-Threonine → H+ + Nicotinamide adenine dinucleotide - reduced + L-2-Amino-3-oxobutanoate  (c etec)
   Genes: ETEC_3859

1963. L-threonine deaminase (etec_THRD_L)
   L-Threonine → Ammonium + 2-Oxobutanoate  (c etec)
   Genes: ETEC_3385 or ETEC_4055

1964. 2-Oxobutanoate formate lyase (etec_OBTFL)
   Coenzyme A + 2-Oxobutanoate → Propanoyl-CoA + Formate  (c etec)
   Genes: ((ETEC_0970 and ETEC_0971) and ETEC_2792) or (ETEC_0970 and ETEC_0971) or (ETEC_0970 and ETEC_3382)

1965. Threonyl-tRNA synthetase (etec_THRTRS)
   ATP + L-Threonine + TRNA(Thr) → Diphosphate + AMP + L-Threonyl-tRNA(Thr)  (c etec)
   Genes: ETEC_1751

1966. L-threonine efflux transport via proton antiport (periplasm) (etec_THRt2pp)
   L-Threonine [c etec] + H+ [p etec] → H+ [c etec] + L-Threonine [p etec]
   Genes: ETEC_0880 or ETEC_4101

1967. L-threonine transport via ABC system (periplasm) (etec_THRabcpp)
   ATP [c etec] + H2O [c etec] + L-Threonine [p etec] → H+ [c etec] + Phosphate [c etec] + ADP [c etec] + L-Threonine [c etec]
   Genes: ETEC_3700 and ETEC_3701 and ETEC_3703 and ETEC_3706 and ETEC_3702

1968. L-threonine reversible transport via proton symport (periplasm) (etec_THRt2rpp)
   H+ [p etec] + L-Threonine [p etec] ⇌ H+ [c etec] + L-Threonine [c etec]
   Genes: ETEC_3384

1969. L-threonine  via sodium symport (periplasm) (etec_THRt4pp)
   Sodium [p etec] + L-Threonine [p etec] → L-Threonine [c etec] + Sodium [c etec]
   Genes: ETEC_3359

1970. L-threonine transport via diffusion (extracellular to periplasm) (etec_THRtex)
   L-Threonine [extracellular space] ⇌ L-Threonine [p etec]
   Genes: ETEC_0264 or ETEC_0997 or ETEC_1451 or ETEC_2349

1971. Hexanoate transport via diffusion (extracellular to periplasm) (etec_HXAtex)
   Hexanoate (n-C6:0) [extracellular space] ⇌ Hexanoate (n-C6:0) [p etec]
   Genes: ETEC_2349 or ETEC_0264 or ETEC_0997 or ETEC_1451

1972. Fatty-acid-CoA ligase (hexanoate transport via vectoral Co-A coupling) (etec_FACOAL60t2pp)
   Coenzyme A [c etec] + ATP [c etec] + H+ [p etec] + Hexanoate (n-C6:0) [p etec] → H+ [c etec] + Diphosphate [c etec] + AMP [c etec] + Hexanoyl-CoA (n-C6:0CoA) [c etec]
   Genes: ETEC_1837 or ETEC_1734

1973. Hypoxanthine transport via diffusion (extracellular to periplasm) (etec_HYXNtex)
   Hypoxanthine [extracellular space] ⇌ Hypoxanthine [p etec]
   Genes: ETEC_0264 or ETEC_0997 or ETEC_1451 or ETEC_2349

1974. Proton transport via diffusion (extracellular to periplasm) (etec_Htex)
   H+ [extracellular space] ⇌ H+ [p etec]
   Genes: ETEC_0997 or ETEC_1451 or ETEC_2349 or ETEC_0264

1975. L-idonate transport via diffusion (extracellular to periplasm) (etec_IDONtex)
   L-Idonate [extracellular space] ⇌ L-Idonate [p etec]
   Genes: ETEC_0264 or ETEC_0997 or ETEC_1451 or ETEC_2349

1976. L-isoleucine transport via diffusion (extracellular to periplasm) (etec_ILEtex)
   L-Isoleucine [extracellular space] ⇌ L-Isoleucine [p etec]
   Genes: ETEC_0264 or ETEC_0997 or ETEC_1451 or ETEC_2349

1977. L-isoleucine transport via ABC system (periplasm) (etec_ILEabcpp)
   ATP [c etec] + H2O [c etec] + L-Isoleucine [p etec] → H+ [c etec] + Phosphate [c etec] + ADP [c etec] + L-Isoleucine [c etec]
   Genes: ETEC_3700 and ETEC_3701 and ETEC_3703 and ETEC_3706 and ETEC_3702

1978. Isoleucyl-tRNA synthetase (etec_ILETRS)
   ATP + L-Isoleucine + TRNA(Ile) → Diphosphate + AMP + L-Isoleucyl-tRNA(Ile)  (c etec)
   Genes: ETEC_0026

1979. L-isoleucine reversible transport via proton symport (periplasm) (etec_ILEt2rpp)
   H+ [p etec] + L-Isoleucine [p etec] ⇌ H+ [c etec] + L-Isoleucine [c etec]
   Genes: ETEC_0454

1980. IMP transport via diffusion (extracellular to periplasm) (etec_IMPtex)
   IMP [extracellular space] ⇌ IMP [p etec]
   Genes: ETEC_0264 or ETEC_0997 or ETEC_1451 or ETEC_2349

1981. 5'-nucleotidase (IMP) (etec_NTD11pp)
   H2O + IMP → Phosphate + Inosine  (p etec)
   Genes: ETEC_0532 or ETEC_4365

1982. Inosine transport in via proton symport (periplasm) (etec_INSt2pp_copy1)
   H+ [p etec] + Inosine [p etec] → H+ [c etec] + Inosine [c etec]
   Genes: ETEC_3154

1983. Inosine transport in via proton symport (periplasm) (etec_INSt2pp_copy2)
   H+ [p etec] + Inosine [p etec] → H+ [c etec] + Inosine [c etec]
   Genes: ETEC_2518 Closed in the default model.

1984. Inosine transport via diffusion (extracellular to periplasm) (etec_INStex)
   Inosine [extracellular space] ⇌ Inosine [p etec]
   Genes: ETEC_0464

1985. 3-isopropylmalate dehydrogenase (etec_IPMD)
   Nicotinamide adenine dinucleotide + 3-Carboxy-2-hydroxy-4-methylpentanoate → H+ + Nicotinamide adenine dinucleotide - reduced + 3-Carboxy-4-methyl-2-oxopentanoate  (c etec)
   Genes: ETEC_0072

1986. 2-Oxo-4-methyl-3-carboxypentanoate decarboxylation (etec_OMCDC)
   H+ + 3-Carboxy-4-methyl-2-oxopentanoate → CO2 + 4-Methyl-2-oxopentanoate  (c etec)
   Genes: none (spontaneous)

1987. 3-isopropylmalate dehydratase (etec_IPPMIa)
   3-Carboxy-2-hydroxy-4-methylpentanoate ⇌ H2O + 2-Isopropylmaleate  (c etec)
   Genes: ETEC_0070 and ETEC_0071